A KEGG organism pathway
Organism: Flavobacterium psychrophilum V4-24 (Prokaryotes > Bacteria > Bacteroidota > Flavobacterium)
Genes are placed on KEGG's reference pathway by orthology. The organism may not use every step.
Only part of this genome's gene assignments is listed here.

## Genes
  IA04_07725: 6-phosphofructokinase [K00850; EC 2.7.1.11]
  IA04_04470: polyphosphate kinase [K00937; EC 2.7.4.1]
  IA04_10005: polynucleotide phosphorylase [K00962; EC 2.7.7.8]
  IA04_07880: tRNA nucleotidyltransferase [K00970; EC 2.7.7.19]
  eno (IA04_06190): enolase [K01689; EC 4.2.1.11]
  IA04_05805: ATP-dependent DNA helicase RecQ [K03654; EC 5.6.2.4]
  IA04_09815: ATP-dependent DNA helicase RecQ [K03654; EC 5.6.2.4]
  groEL (IA04_09690): molecular chaperone GroEL [K04077; EC 5.6.1.7]
  IA04_03215: helicase [K05592; EC 5.6.2.7]
  IA04_08760: DEAD/DEAH box helicase [K05592; EC 5.6.2.7]
  IA04_05085: DEAD/DEAH box helicase [K11927; EC 5.6.2.7]
  IA04_08175: RNA helicase [K11927; EC 5.6.2.7]
  IA04_12250: ribonuclease R [K12573; EC 3.1.13.1]

The pathway described above: RNA degradation - Flavobacterium psychrophilum V4-24
KEGG pathway fpw03018
Class: Genetic Information Processing > Folding, sorting and degradation
